One subsystem of Model Exported from COBRA Toolbox (emilpaulitz/PCM), a genome-scale metabolic model of Arabidopsis thaliana: 9 reactions and 13 genes.

1. 2-(Nomega-L-arginino)succinate arginine-lyase (fumarate-forming), EC 4.3.2.1
   N-(L-Arginino)succinate ⇌ L-Arginine + 2 H+, proton + Fumarate  (chloroplast)
   Genes: EPI10_001617

2. N2-Acetyl-L-ornithine:2-oxoglutarate aminotransferase, EC 2.6.1.11
   alpha-Ketoglutarate, 2-Oxoglutarate + H+, proton + N-Acetylornithine ⇌ Glutamate + N-Acetyl-L-glutamate 5-semialdehyde  (chloroplast)
   Genes: EPI10_019172

3. Gln synthetase, EC 6.3.1.2
   Adenosine 5-triphosphate + Ammonia + Glutamate → Adenosine 5-diphosphate + Orthophosphate + Glutamine + H+, proton  (chloroplast)
   Genes: EPI10_007468 or EPI10_017846 or lcl_SMMG02000007.1_prot_KAA3468007.1_124 or lcl_SMMG02000010.1_prot_KAA3459112.1_421 or lcl_SMMG02000012.1_prot_KAA3454755.1_453

4. ATP:N-acetyl-L-glutamate 5-phosphotransferase, EC 2.7.2.8
   Adenosine 5-triphosphate + H+, proton + N-Acetyl-L-glutamate ⇌ Adenosine 5-diphosphate + N-Acetyl-L-glutamate 5-phosphate  (chloroplast)

5. N-acetyl-L-glutamate-5-semialdehyde:NADP+ 5-oxidoreductase (phosphrylating), EC 1.2.1.38
   NADP+ + Orthophosphate + H+, proton + N-Acetyl-L-glutamate 5-semialdehyde ⇌ NADPH + N-Acetyl-L-glutamate 5-phosphate  (chloroplast)
   Genes: EPI10_009950

6. CBP synthase, EC 6.3.5.5
   H2O, water + 2 Adenosine 5-triphosphate + Glutamine + Bicarbonate → 2 Adenosine 5-diphosphate + Orthophosphate + Glutamate + 2 H+, proton + Carbamoyl phosphate  (chloroplast)
   Genes: lcl_SMMG02000007.1_prot_KAA3467696.1_442 and lcl_SMMG02000005.1_prot_KAA3473470.1_2760

7. acetyl-CoA:L-glutamate N-acetyltransferase, EC 2.3.1.1
   [FA0705] CoA 2:0 [Acetyl coenzyme A] + Glutamate + H+, proton ⇌ CoA + N-Acetyl-L-glutamate  (chloroplast)
   Genes: AT2G37500 or NAGS2 or NAGS1

8. Carbamoyl-phosphate:L-ornithine carbamoyltransferase, EC 2.1.3.3
   L-Ornithine + Carbamoyl phosphate ⇌ Orthophosphate + L-Citrulline  (chloroplast)

9. L-Citrulline:L-aspartate ligase (AMP-forming), EC 6.3.4.5
   Adenosine 5-triphosphate + Aspartate + L-Citrulline → Diphosphate, Pyrophosphate + Adenosine 5-monophosphate + N-(L-Arginino)succinate  (chloroplast)

Subsystem: MetaCyc:L-arginine biosynthesis II (acetyl cycle)